A KEGG organism pathway
Organism: Bordetella pertussis B1917 (Prokaryotes > Bacteria > Betaproteobacteria > Bordetella)
Derived from the reference map by orthology, which does not show that the pathway is active here.

Reactions:
Chloroacetaldehyde => Chloroacetic acid. Chloroacetaldehyde + NAD+ + H2O <=> Chloroacetic acid + NADH + H+ (R05286, EC 1.2.1.3). Catalysed by aldehyde dehydrogenase (NAD+): B1917_3598.
Chloroacetic acid => Glycolate. Chloroacetic acid + H2O <=> Glycolate + Hydrochloric acid (R05287, EC 3.8.1.2). Catalysed by 2-haloacid dehalogenase: B1917_1791.
trans-3-Chloro-2-propene-1-ol => trans-3-Chloroallyl aldehyde. trans-3-Chloro-2-propene-1-ol + NAD+ <=> trans-3-Chloroallyl aldehyde + NADH + H+ (R05233, EC 1.1.1.1). Catalysed by alcohol dehydrogenase: B1917_1252; S-(hydroxymethyl)glutathione dehydrogenase / alcohol dehydrogenase: adhI (B1917_3763).
trans-3-Chloroallyl aldehyde => trans-3-Chloroacrylic acid. trans-3-Chloroallyl aldehyde + H2O <=> trans-3-Chloroacrylic acid + 2 H+ (R05237, EC 1.2.1.3). Catalysed by aldehyde dehydrogenase (NAD+): B1917_3598.
cis-3-Chloro-2-propene-1-ol => cis-3-Chloroallyl aldehyde. cis-3-Chloro-2-propene-1-ol + NAD+ <=> cis-3-Chloroallyl aldehyde + NADH + H+ (R05234, EC 1.1.1.1). Catalysed by alcohol dehydrogenase: B1917_1252; S-(hydroxymethyl)glutathione dehydrogenase / alcohol dehydrogenase: adhI.
cis-3-Chloroallyl aldehyde => cis-3-Chloroacrylic acid. cis-3-Chloroallyl aldehyde + H2O <=> cis-3-Chloroacrylic acid + 2 H+ (R05238, EC 1.2.1.3). Catalysed by aldehyde dehydrogenase (NAD+): B1917_3598.

Name of this pathway: Chloroalkane and chloroalkene degradation - Bordetella pertussis B1917
KEGG pathway bpet00625
Class: Metabolism > Xenobiotics biodegradation and metabolism
